Triacylglycerol metabolism TG(10:0/12:0/14:1(9Z)) (PW007583)

Organism: Saccharomyces cerevisiae S288C
Source: YMDB

Proteins:
Diacylglycerol O-acyltransferase 1 (DGA1, YOR245C, Q08650); Probable 1-acyl-sn-glycerol-3-phosphate acyltransferase (SLC1, YDL052C, P33333); Glycerol-3-phosphate O-acyltransferase 1 (GPT1, YBL011W, P32784); Glycerol-3-phosphate O-acyltransferase 2 (GPT2, YKR067W, P36148); Lysophospholipid acyltransferase (ALE1, YOR175C, Q08548); CTP-dependent diacylglycerol kinase 1 (DGK1, YOR311C, Q12382); Sterol esterase TGL1 (TGL1, YKL140W, P34163); Lipase 2 (TGL2, YDR058C, P54857); Lipase 3 (TGL3, YMR313C, P40308); Lipase 5 (TGL5, YOR081C, Q12043); Lipase 4 (TGL4, YKR089C, P36165); Monoglyceride lipase (YJU3, YKL094W, P28321); Phosphatidic acid phosphohydrolase 1 (PAH1, YMR165C, P32567); Lysophosphatidic acid:oleoyl-CoA acyltransferase 1 (LOA1, YPR139C, Q06508)

Metabolites:
Coenzyme A; CDP; Palmitic acid; Glycerol 3-phosphate; Cytidine triphosphate; Glycerol; cerotic acid; hydron; water; phosphate; PA(16:0/16:1(9Z)); DG(10:0/14:1(9Z)/0:0); LPA(10:0/0:0); MG(12:0/0:0/0:0); PA(10:0/14:1(9Z)); TG(10:0/12:0/14:1(9Z))

Reactions of these enzymes among the pathway's metabolites:
1. DG(10:0/14:1(9Z)/0:0) + Cytidine triphosphate => PA(10:0/14:1(9Z)) + hydron + CDP; enzyme: CTP-dependent diacylglycerol kinase 1 (DGK1)
2. PA(10:0/14:1(9Z)) + water => DG(10:0/14:1(9Z)/0:0) + phosphate; enzyme: Phosphatidic acid phosphohydrolase 1 (PAH1)
3. DG(10:0/14:1(9Z)/0:0) + water => hydron + Palmitic acid + MG(12:0/0:0/0:0); enzyme: Lipase 3 (TGL3)
4. MG(12:0/0:0/0:0) + water => Palmitic acid + hydron + Glycerol; enzyme: Monoglyceride lipase (YJU3)